Butanoate metabolism in Streptococcus agalactiae GB00653
Subsystem of AGORA2 Streptococcus agalactiae GB00653, a genome-scale metabolic model of Streptococcus agalactiae GB00653, version 2.01. It holds 5 reactions and 10 genes.

- (S)-2-Acetolactate + H+ -> (R)-Acetoin + CO2 in the cytosol. acetolactate decarboxylase (EC 4.1.1.5), encoded by SAG0336_RS119115 or WP_000005484.1. MetaNetX MNXR79588.
- (R)-Acetoin + CoA + NAD+ <-> Acetaldehyde + Acetyl-CoA + H+ + NADH in the cytosol. acetoin dehydrogenase complex (EC 2.3.1.190), encoded by SAG0336_RS117985 and SAG0336_RS117980 and SAG0336_RS117970 and SAG0336_RS117975. MetaNetX MNXR9077.
- R R 2 3 Butanediol + NAD+ <-> (R)-Acetoin + H+ + NADH in the cytosol. R R butanediol dehydrogenase (EC 1.1.1.4), encoded by SAG0336_RS115585. MetaNetX MNXR79587.
- Acetoacetyl-CoA + H+ + NADPH -> (S)-3-hydroxybutanoyl-CoA(4-) + NADP+ in the cytosol. acetoacetyl-CoA reductase reversible, encoded by (WP_000153116.1 or SAG0336_RS120420) or (WP_000153116.1 or SAG0336_RS120420).
- H2O + NAD+ + Succinic semialdehyde <-> 2 H+ + NADH + Succinate in the cytosol. succinate-semialdehyde dehydrogenase (NAD), reversible (EC 1.2.1.16, 1.2.1.24), encoded by SAG0336_RS112330. MetaNetX MNXR4909.